MetaCyc:urea cycle in an organism or community that the file does not name
Subsystem of Model Exported from COBRA Toolbox (emilpaulitz/PCM), a genome-scale metabolic model of an organism or community that the file does not name. It holds 5 reactions and 8 genes.

- 2 Adenosine 5-triphosphate + Ammonia + Bicarbonate -> 2 Adenosine 5-diphosphate + Orthophosphate + 2 H+, proton + Carbamoyl phosphate in the chloroplast. rxn07456 (EC 6.3.5.5), encoded by LOC102604705 or lcl_NW_006239492.1_prot_XP_006365761.2_34658.
- N-(L-Arginino)succinate <-> L-Arginine + 2 H+, proton + Fumarate in the chloroplast. 2-(Nomega-L-arginino)succinate arginine-lyase (fumarate-forming) (EC 4.3.2.1), encoded by LOC102578683.
- H2O, water + L-Arginine <-> L-Ornithine + Urea in the chloroplast. L-arginine amidinohydrolase (EC 3.5.3.1), encoded by lcl_NW_006239021.1_prot_XP_006347880.1_12301 or lcl_NW_006239021.1_prot_XP_006347881.1_12302. Imported from aragem model, gpr from Uniprot
- L-Ornithine + Carbamoyl phosphate <-> Orthophosphate + L-Citrulline in the chloroplast. Carbamoyl-phosphate:L-ornithine carbamoyltransferase (EC 2.1.3.3), encoded by LOC102591304 or LOC102598576.
- Adenosine 5-triphosphate + Aspartate + L-Citrulline -> Diphosphate, Pyrophosphate + Adenosine 5-monophosphate + N-(L-Arginino)succinate in the chloroplast. L-Citrulline:L-aspartate ligase (AMP-forming) (EC 6.3.4.5), encoded by LOC102596102.